AGORA2 Salmonella enterica subsp enterica serovar Agona str 55 U 08: Starch and sucrose metabolism
Organism: Salmonella enterica subsp enterica serovar Agona str 55 U 08
24 reactions and 27 genes.

1. Amylomaltase (maltotriose), EC 2.4.1.25
   Maltose + maltotriose → D-glucose + Maltotetraose  (cytosol)
   Genes: SA55_RS14800

2. beta-glucosidase (methyl-alpha-D-glucoside), EC 3.2.1.21
   H2O + alpha-Methyl-D-glucoside ⇌ D-glucose + methanol  (cytosol)
   Genes: WP_000871527.1 or SA55_RS13515

3. beta-glucosidase, EC 3.2.1.21
   H2O + beta-Methylglucoside ⇌ D-glucose + methanol  (cytosol)
   Genes: WP_000871527.1 or SA55_RS13515

4. Sucrose:sucrose 1F-beta-D-fructosyltransferase
   2 Sucrose ⇌ 1F-beta-D-Fructosylsucrose + D-glucose  (cytosol)
   Genes: WP_000191407.1 or SA55_RS20845

5. Amylomaltase (maltotetraose), EC 2.4.1.25
   Maltose + Maltotetraose → D-glucose + maltopentaose  (cytosol)
   Genes: SA55_RS14800

6. Amylomaltase (maltopentaose), EC 2.4.1.25
   Maltose + maltopentaose → D-glucose + Maltohexaose  (cytosol)
   Genes: SA55_RS14800

7. Amylomaltase (maltohexaose), EC 2.4.1.25
   Maltose + Maltohexaose → D-glucose + maltoheptaose  (cytosol)
   Genes: SA55_RS14800

8. Maltodextrin phosphorylase (maltoheptaose), EC 2.4.1.1
   maltoheptaose + phosphate ⇌ D-Glucose 1-phosphate + Maltohexaose  (cytosol)
   Genes: SA55_RS14795 or WP_000082241.1

9. 3 phospho D glyceroyl phosphate alpha D glucose 1 phosphate 6 phosphotransferase
   3-Phospho-D-glyceroyl phosphate + D-Glucose 1-phosphate ⇌ 3-Phospho-D-glycerate + Alpha-D-Glucose 1,6-bisphosphate  (cytosol)
   Genes: SA55_RS23880

10. Glucose-1-phosphate cytidylyltransferase (EC 2.7.7.33)
   CTP + D-Glucose 1-phosphate + H+ ⇌ CDPglucose + Diphosphate  (cytosol)
   Genes: WP_000648785.1 or SA55_RS22795

11. Maltodextrin phosphorylase (maltopentaose), EC 2.4.1.1
   maltopentaose + phosphate ⇌ D-Glucose 1-phosphate + Maltotetraose  (cytosol)
   Genes: SA55_RS14795 or WP_000082241.1

12. Maltodextrin phosphorylase (maltohexaose), EC 2.4.1.1
   Maltohexaose + phosphate ⇌ D-Glucose 1-phosphate + maltopentaose  (cytosol)
   Genes: WP_000082241.1 or SA55_RS14795

13. 1,4-beta-D-Glucan glucohydrolase, EC 3.2.1.21
   cellobiose + H2O → 2 D-glucose  (cytosol)
   Genes: SA55_RS13515 or WP_000871527.1

14. beta-glucoside kinase, cellobiose kinase
   ATP + cellobiose → 6-Phospho-beta-D-glucosyl-(1,4)-D-glucose + ADP + H+  (cytosol)
   Genes: SA55_RS21760 or WP_001257320.1

15. glycogen synthase (ADPGlc), EC 2.4.1.21
   ADP alpha-D-glucoside(2-) → ADP + Glycogen + H+  (cytosol)
   Genes: SA55_RS14700

16. glycogen phosphorylase
   Glycogen + phosphate → D-Glucose 1-phosphate  (cytosol)
   Genes: (WP_000082241.1 or SA55_RS14795) or (SA55_RS14705 or WP_000993424.1)

17. Alpha-Glucosidase, EC 3.2.1.20
   H2O + Maltose → 2 D-glucose  (cytosol)
   Genes: WP_000107277.1 or SA55_RS08495

18. maltose-6-phosphate hydrolase, EC 3.2.1.122
   H2O + Maltose 6-phosphate → D-Glucose 6-phosphate + D-glucose  (cytosol)

19. alpha,alpha-trehalose-phosphate synthase (UDP-forming), EC 2.4.1.15
   D-Glucose 6-phosphate + UDPglucose → H+ + alpha,alpha-Trehalose 6-phosphate + UDP  (cytosol)
   Genes: SA55_RS17855

20. trehalose-6-phosphate hydrolase, EC 3.2.1.93
   H2O + alpha,alpha-Trehalose 6-phosphate → D-Glucose 6-phosphate + D-glucose  (cytosol)
   Genes: SA55_RS26730

21. trehalose-phosphatase, EC 3.1.3.12
   H2O + alpha,alpha-Trehalose 6-phosphate → phosphate + Trehalose  (cytosol)
   Genes: SA55_RS17860

22. Alpha, Alpha-Trehalase, EC 3.2.1.28
   H2O + Trehalose → 2 D-glucose  (cytosol)
   Genes: (WP_000934254.1 or WP_000612835.1 or SA55_RS17265) or SA55_RS14380

23. maltose O-acetyltransferase, EC 2.3.1.79
   Acetyl-CoA + Maltose ⇌ Acetyl-maltose + CoA  (cytosol)
   Genes: SA55_RS08825 or WP_001278793.1

24. UDPglucose Pyrophosphohydrolase, EC 3.6.1.45, 3.6.1.8, 3.6.1.9
   H2O + UDPglucose → D-Glucose 1-phosphate + 2 H+ + UMP  (cytosol)
   Genes: SA55_RS08935